Nucleotide salvage pathway in Clostridium bifermentans ATCC 19299
Subsystem of AGORA2 Clostridium bifermentans ATCC 19299, a genome-scale metabolic model of Clostridium bifermentans ATCC 19299, version 2.01. It holds 4 reactions and 5 genes.

1. Adenine Phosphoribosyltransferase (ADPT), EC 2.4.2.7, 2.4.2.8
   Adenine + 5-Phospho-alpha-D-ribose 1-diphosphate => AMP + Diphosphate  (cytosol)
   Genes: g.208271.CDS.789

2. Guanine Phosphoribosyltransferase (GUAPRT), EC 2.4.2.22, 2.4.2.7, 2.4.2.8
   Guanine + 5-Phospho-alpha-D-ribose 1-diphosphate => GMP + Diphosphate  (cytosol)
   Genes: g.208271.CDS.2289 or g.208271.CDS.2553

3. Hypoxanthine Phosphoribosyltransferase (Hypoxanthine) (HXPRT), EC 2.4.2.8
   Hypoxanthine + 5-Phospho-alpha-D-ribose 1-diphosphate => IMP + Diphosphate  (cytosol)
   Genes: g.208271.CDS.2553 or g.208271.CDS.2289

4. uracil phosphoribosyltransferase (UPPRT), EC 2.4.2.9
   5-Phospho-alpha-D-ribose 1-diphosphate + uracil => Diphosphate + UMP  (cytosol)
   Genes: g.208271.CDS.2677 and (g.208271.CDS.2416 or g.208271.CDS.2677)

Genes: g.208271.CDS.789, g.208271.CDS.2289, g.208271.CDS.2553, g.208271.CDS.2677, g.208271.CDS.2416